# Nitrogen metabolism - Proteus mirabilis CYPV1
KEGG pathway pvl00910
Organism: Proteus mirabilis CYPV1 (Prokaryotes > Bacteria > Enterobacteria > Proteus)
Projected from a reference pathway through KEGG orthologs, so not all of it need apply to this organism.
Only part of this genome's gene assignments is listed here.
Class: Metabolism > Energy metabolism

## Dissimilatory nitrate reduction, nitrate => ammonia (module M00530, complete in this genome)
(1) Nitrate => Nitrite. Nitrite + Acceptor + H2O <=> Nitrate + Reduced acceptor (R00798, EC 1.7.99.-). Catalysed by nitrate reductase / nitrite oxidoreductase, alpha subunit: narZ (AOB99_02105); nitrate reductase / nitrite oxidoreductase, beta subunit: narH (AOB99_02110); nitrate reductase gamma subunit: narI (AOB99_02120). Alternatively: Nitrate + Hydroquinone <=> Nitrite + Quinone + H2O (R09497, EC 1.7.5.1). Catalysed by nitrate reductase / nitrite oxidoreductase, alpha subunit: narZ; nitrate reductase / nitrite oxidoreductase, beta subunit: narH; nitrate reductase gamma subunit: narI.
(2) Nitrite => Ammonia. Ammonia + 3 NAD+ + 2 H2O <=> Nitrite + 3 NADH + 3 H+ (R00787, EC 1.7.1.15). Catalysed by nitrite reductase (NADH) large subunit: AOB99_09315; nitrite reductase (NADH) small subunit: nirD (AOB99_09310).

## Further reactions
Carbamoyl phosphate => Carbamate. ATP + Carbamate <=> ADP + Carbamoyl phosphate (R01395, EC 2.7.2.2). Catalysed by carbamate kinase: AOB99_12915.
Ammonia => L-Glutamine. ATP + L-Glutamate + Ammonia <=> ADP + Orthophosphate + L-Glutamine (R00253, EC 6.3.1.2). Catalysed by glutamine synthetase: glnA (AOB99_15645).
L-Glutamate <=> Ammonia. L-Glutamate + NADP+ + H2O <=> 2-Oxoglutarate + Ammonia + NADPH + H+ (R00248, EC 1.4.1.13, 1.4.1.4). Catalysed by glutamate dehydrogenase (NADP+): AOB99_16515; glutamate synthase (NADPH) large chain: gltB (AOB99_02650); glutamate synthase (NADPH) small chain: AOB99_02645.
L-Glutamine => L-Glutamate. 2 L-Glutamate + NADP+ <=> L-Glutamine + 2-Oxoglutarate + NADPH + H+ (R00114, EC 1.4.1.13). Catalysed by glutamate synthase (NADPH) large chain: gltB; glutamate synthase (NADPH) small chain: AOB99_02645.
CO2 => HCO3-. HCO3- + H+ <=> CO2 + H2O (R10092, EC 4.2.1.1). Catalysed by carbonic anhydrase: AOB99_03620.
Hydroxylamine => Ammonia. Ammonia + NAD+ + H2O <=> Hydroxylamine + NADH + H+ (R00143, EC 1.7.99.1). Catalysed by hydroxylamine reductase: AOB99_12370.

## Modules complete in this genome
Dissimilatory nitrate reduction, nitrate => ammonia (M00530)
